bacteria (arianccbasile/FBA_OLISSIPO_Winter_School): Murein Biosynthesis
Organism: an organism or community that the file does not name
5 reactions and 4 genes.
The model file names no subsystems; reactions are grouped by the subsystem or pathway that their identifiers have in BiGG, VMH, KEGG or MetaCyc, so a group may be only a fragment of its pathway.

1. Murein D,D-carboxypeptidase (murein5p3p) (periplasm) (MDDCP5pp), EC 3.4.16.4
   H2O + Two linked disacharide pentapeptide and tripeptide murein units (uncrosslinked, middle of chain) => D-Alanine + Two linked disacharide tetrapeptide and tripeptide murein units (uncrosslinked, middle of chain)  (periplasm)

2. Murein polymerizing transglycosylase (MPTG)
   2 Undecaprenyl-diphospho-N-acetylmuramoyl-(N-acetylglucosamine)-L-ala-D-glu-meso-2,6-diaminopimeloyl-D-ala-D-ala [cytosol] => 2 H+ [cytosol] + 2 Undecaprenyl diphosphate [cytosol] + Two linked disacharide pentapeptide murein units (uncrosslinked, middle of chain) [periplasm]
   Genes: G_PROKKA_01677 or PROKKA_02039

3. Murein crosslinking transpeptidase 1A:(A2pm->D-ala) (periplasm) (MCTP1App)
   Two linked disacharide pentapeptide murein units (uncrosslinked, middle of chain) => D-Alanine + Two disacharide linked murein units, pentapeptide crosslinked tetrapeptide (A2pm->D-ala) (middle of chain)  (periplasm)
   Genes: G_PROKKA_00057 or PROKKA_01677

4. Murein D,D-carboxypeptidase (murein5px4p) (periplasm) (MDDCP1pp), EC 3.4.16.4
   H2O + Two disacharide linked murein units, pentapeptide crosslinked tetrapeptide (A2pm->D-ala) (middle of chain) => D-Alanine + Two disacharide linked murein units, tetrapeptide corsslinked tetrapeptide (A2pm->D-ala) (middle of chain)  (periplasm)

5. Murein crosslinking transpeptidase 1B:(A2pm->A2pm) (periplasm) (MCTP1Bpp)
   Two linked disacharide pentapeptide murein units (uncrosslinked, middle of chain) => D-Alanyl-D-alanine + Two disacharide linked murein units, pentapeptide corsslinked tripeptide (A2pm->A2pm) (middle of chain)  (periplasm)
   Genes: G_PROKKA_00057 or PROKKA_01677